Inositol phosphate metabolism in Staphylococcus pasteuri SP1
Subsystem of AGORA 1.03 Staphylococcus pasteuri SP1, a genome-scale metabolic model of Staphylococcus pasteuri SP1. It holds 3 reactions and 1 gene.

1. Myo-Inositol 1-Phosphatase (MI1PP), EC 3.1.3.25
   H2O + 1D-myo-inositol 1-phosphate(2-) → myo-inositol + phosphate  (cytosol)
   Genes: g.208650.CDS.2099

2. Myo-Inositol 3-Phosphatase (MI3PP), EC 3.1.3.25
   H2O + 1D-myo-inositol 3-phosphate(2-) → myo-inositol + phosphate  (cytosol)
   Genes: g.208650.CDS.2099

3. Myo-Inositol 4-Phosphatase (MI4PP), EC 3.1.3.25
   H2O + 1D-myo-inositol 4-phosphate(2-) → myo-inositol + phosphate  (cytosol)
   Genes: g.208650.CDS.2099